Selenocompound metabolism in Gardnerella vaginalis 6420B
Subsystem of 698954.3 (emmamglass/bacterialvaginosis_interactions), a genome-scale metabolic model of Gardnerella vaginalis 6420B. It holds 4 reactions and 10 genes.
The model file names no subsystems; reactions are grouped by the subsystem or pathway that their identifiers have in BiGG, VMH, KEGG or MetaCyc, so a group may be only a fragment of its pathway.
The model names genes by KEGG entries, such as sfu:Sfum_3874. These are probably homologs, not this organism's own genes.

reaction | equation | compartment | EC | gene rule | PMID
Hydrogen selenide:NADP+ oxidoreductase | Selenite + 3 NADPH + 4 H+ <-> Selenide + 3 H2O + 3 NADP | cytosol | 1.8.1.-, 1.8.1.9 | sfu:Sfum_3874 or gva:HMPREF0424_0054 or ffa:FFWV33_10370 or tpr:Tpau_2496 | -
methaneselenol:NADP+ oxidoreductase | Methylselenic acid + 2 NADPH + 3 H+ <-> Methaneselenol + 2 H2O + 2 NADP | cytosol | 1.8.1.9 | sfu:Sfum_3874 or gva:HMPREF0424_0054 or ffa:FFWV33_10370 or tpr:Tpau_2496 | -
5-methyltetrahydropteroyltri-L-glutamate:L-selenohomocysteine Se-methyltransferase | 5-Methyltetrahydropteroyltri-L-glutamate + Selenohomocysteine <-> Tetrahydropteroyltri-L-glutamate + Selenomethionine | cytosol | 2.1.1.13, 2.1.1.14 | daa:AKL17_2636 or gva:HMPREF0424_0934 | -
ATP:selenate adenylyltransferase | Selenate + ATP <-> PPi + Adenylylselenate | cytosol | 2.7.7.4 | gak:X907_0578 or azt:TSH58p_03810 or rpe:RPE_1761 or abq:ABAZ39_06030 | -